A KEGG organism pathway
Organism: Devosia sp. MC521 (Prokaryotes > Bacteria > Alphaproteobacteria > Devosia)
Derived from the reference map by orthology, which does not show that the pathway is active here.

[Interactions and regulation (reference wiring, genes placed by orthology)]
  Orthophosphate is linked to H4N61_01220 [phoR] (relation type not given).
  H4N61_01220 [phoR] activates phoB by phosphorylation.
  Potassium cation activates H4N61_09305 [kdpD].
  H4N61_09305 [kdpD] activates H4N61_09300 [kdpE] by phosphorylation.
  H4N61_09300 [kdpE] induces expression of kdpA, kdpB and kdpC.
  H4N61_04225 [tctD] induces expression of H4N61_02920 [tctA] group (H4N61_02920 [tctA], H4N61_02970 [tctA], H4N61_04210 [tctA], H4N61_16370 [tctA], H4N61_17700 [tctA]), H4N61_04205 [tctB]/H4N61_16365 [tctB]/H4N61_17695 [tctB] and H4N61_04200 [tctC]/H4N61_16360 [tctC]/H4N61_17690 [tctC].
  H4N61_17630 [glnD] activates H4N61_07130 [glnB].
  H4N61_07130 [glnB] activates H4N61_08200 [glnL].
  H4N61_08200 [glnL] activates ntrC by phosphorylation.
  ntrC induces expression of glnA.
  Nitrogen is linked to H4N61_08200 [glnL] and H4N61_08190 [ntrY] (relation type not given).
  H4N61_08190 [ntrY] activates H4N61_08185 [ntrX] by phosphorylation.
  H4N61_05360 [dctD] induces expression of H4N61_05370 [dctA].
  H4N61_00790 [chvG] activates H4N61_00795 [chvI] by phosphorylation.
  The complex of H4N61_15990 [cheA]/H4N61_16120 [cheA] + H4N61_05095 [mcp] group (H4N61_05095 [mcp], H4N61_15930 [mcp], H4N61_15935 [mcp], H4N61_16110 [mcp]) + H4N61_15985 [cheW]/H4N61_16105 [cheW]/H4N61_16115 [cheW] activates H4N61_14555 [cheY] group (H4N61_14555 [cheY], H4N61_15955 [cheY], H4N61_15995 [cheY], H4N61_16125 [cheY]) and H4N61_15960 [cheB]/H4N61_16095 [cheB] by phosphorylation.
  H4N61_15960 [cheB]/H4N61_16095 [cheB] inhibits H4N61_05095 [mcp] group by demethylation.
  H4N61_15965 [cheR]/H4N61_16100 [cheR] activates H4N61_05095 [mcp] group by methylation.
  H4N61_08450 [divK] activates H4N61_03980 [pleC]/H4N61_04055 [pleC].
  H4N61_08450 [divK] indirectly inhibits H4N61_11210 [cckA].
  H4N61_11210 [cckA] activates H4N61_14560 [chpT] by phosphorylation.
  H4N61_14560 [chpT] inhibits H4N61_15045 [cpdR] by phosphorylation.
  H4N61_14560 [chpT] activates H4N61_14545 [ctrA] by phosphorylation.
  H4N61_03980 [pleC]/H4N61_04055 [pleC] activates H4N61_08445 [pleD] by phosphorylation.
  H4N61_08445 [pleD] is linked to 3',5'-Cyclic diGMP (relation type not given).
  H4N61_00065 [regB] activates H4N61_00070 [regA] by phosphorylation.
  H4N61_00070 [regA] induces expression of petA, H4N61_12925 [CYTB], H4N61_12920 [CYC1], H4N61_03595 [cydA], cydB and cydX.

[Genes]
  H4N61_01220: two-component sensor histidine kinase [K07636; EC 2.7.13.3]
  phoB (H4N61_12280): phosphate regulon transcriptional regulator PhoB [K07657]
  H4N61_12255: substrate-binding domain-containing protein [K02040]
  H4N61_03960: Do family serine endopeptidase [K04771; EC 3.4.21.107]
  H4N61_11350: hypothetical protein [K02406]
  H4N61_11355: hypothetical protein [K02406]
  H4N61_11360: hypothetical protein [K02406]
  H4N61_14180: flagellin [K02406]
  motA (H4N61_12465): flagellar motor stator protein MotA [K02556]
  H4N61_09305: sensor histidine kinase KdpD [K07646; EC 2.7.13.3]
  H4N61_09300: response regulator [K07667]
  kdpA (H4N61_09320): potassium-transporting ATPase subunit KdpA [K01546]
  kdpB (H4N61_09315): potassium-transporting ATPase subunit KdpB [K01547; EC 7.2.2.6]
  kdpC (H4N61_09310): potassium-transporting ATPase subunit KdpC [K01548]
  H4N61_04225: response regulator transcription factor [K07774]
  H4N61_02920: tripartite tricarboxylate transporter permease [K07793]
  H4N61_02970: tripartite tricarboxylate transporter permease [K07793]
  H4N61_04210: tripartite tricarboxylate transporter permease [K07793]
  H4N61_16370: tripartite tricarboxylate transporter permease [K07793]
  H4N61_17700: tripartite tricarboxylate transporter permease [K07793]
  H4N61_04205: tripartite tricarboxylate transporter TctB family protein [K07794]
  H4N61_16365: tripartite tricarboxylate transporter TctB family protein [K07794]
  H4N61_17695: tripartite tricarboxylate transporter TctB family protein [K07794]
  H4N61_04200: tripartite tricarboxylate transporter substrate binding protein [K07795]
  H4N61_16360: tripartite tricarboxylate transporter substrate binding protein [K07795]
  H4N61_17690: tripartite tricarboxylate transporter substrate binding protein [K07795]
  H4N61_06055: COX15/CtaA family protein [K02259; EC 1.17.99.9]
  dnaA (H4N61_00005): chromosomal replication initiator protein DnaA [K02313]
  H4N61_00790: sensor histidine kinase [K14980; EC 2.7.13.3]
  H4N61_00795: response regulator transcription factor [K14981]
  H4N61_01675: M15 family metallopeptidase [K08641; EC 3.4.13.22]
  H4N61_01530: Flp family type IVb pilin [K02651]
  H4N61_15620: Flp family type IVb pilin [K02651]
  H4N61_16765: hypothetical protein [K02651]
  cpaB (H4N61_01540): Flp pilus assembly protein CpaB [K02279]
  H4N61_01545: type II and III secretion system protein family protein [K02280]
  H4N61_01550: AAA family ATPase [K02282]
  H4N61_01555: CpaF family protein [K02283; EC 7.4.2.8]
  H4N61_01560: type II secretion system F family protein [K12510]
  H4N61_01565: type II secretion system F family protein [K12511]
  H4N61_00135: hypothetical protein [K27080]
  H4N61_17630: [protein-PII] uridylyltransferase [K00990; EC 2.7.7.59]
  H4N61_07130: P-II family nitrogen regulator [K04751]
  H4N61_08200: PAS domain-containing protein [K07708; EC 2.7.13.3]
  ntrC (H4N61_08195): nitrogen regulation protein NR(I) [K07712]
  glnA (H4N61_07135): type I glutamate--ammonia ligase [K01915; EC 6.3.1.2]
  H4N61_08190: PAS domain-containing sensor histidine kinase [K13598; EC 2.7.13.3]
  H4N61_08185: sigma-54-dependent Fis family transcriptional regulator [K13599]
  H4N61_07405: thiolase family protein [K00626; EC 2.3.1.9]
  H4N61_14885: acetyl-CoA C-acetyltransferase [K00626; EC 2.3.1.9]
  H4N61_05360: sigma-54-dependent Fis family transcriptional regulator [K10126]
  H4N61_05370: dicarboxylate/amino acid:cation symporter [K11103]
  rpoN (H4N61_17945): RNA polymerase factor sigma-54 [K03092]
  H4N61_15965: protein-glutamate O-methyltransferase CheR [K00575; EC 2.1.1.80]
  H4N61_16100: protein-glutamate O-methyltransferase [K00575; EC 2.1.1.80]
  H4N61_05095: PAS domain S-box protein [K03406]
  H4N61_15930: hypothetical protein [K03406]
  H4N61_15935: PAS domain S-box protein [K03406]
  H4N61_16110: HAMP domain-containing protein [K03406]
  H4N61_15985: purine-binding chemotaxis protein CheW [K03408]
  H4N61_16105: chemotaxis protein CheW [K03408]
  H4N61_16115: chemotaxis protein CheW [K03408]
  H4N61_15990: chemotaxis protein CheA [K03407; EC 2.7.13.3]
  H4N61_16120: chemotaxis protein CheA [K03407; EC 2.7.13.3]
  H4N61_14555: response regulator [K03413]
  H4N61_15955: response regulator [K03413]
  H4N61_15995: response regulator [K03413]
  H4N61_16125: response regulator [K03413]
  H4N61_15960: chemotaxis response regulator protein-glutamate methylesterase [K03412; EC 3.1.1.61, 3.5.1.44]
  H4N61_16095: chemotaxis response regulator protein-glutamate methylesterase [K03412; EC 3.1.1.61, 3.5.1.44]
  H4N61_03980: PAS-domain containing protein [K07716; EC 2.7.13.3]
  H4N61_04055: HAMP domain-containing histidine kinase [K07716; EC 2.7.13.3]
  H4N61_08445: PleD family two-component system response regulator [K02488; EC 2.7.7.65]
  H4N61_08450: response regulator [K11443]
  H4N61_11210: response regulator [K13587; EC 2.7.13.3]
  H4N61_14560: histidine phosphotransferase [K13588]
  H4N61_14545: response regulator transcription factor [K13584]
  H4N61_15045: response regulator [K13589]
  dctP (H4N61_04425): TRAP transporter substrate-binding protein DctP [K11688]
  dctP (H4N61_05480): TRAP transporter substrate-binding protein DctP [K11688]
  H4N61_07440: TRAP transporter substrate-binding protein [K11688]
  H4N61_13430: TRAP transporter substrate-binding protein [K11688]
  H4N61_15155: TRAP transporter substrate-binding protein [K11688]
  H4N61_04420: TRAP transporter small permease subunit [K11689]
  H4N61_07430: TRAP transporter small permease [K11689]
  H4N61_13425: TRAP transporter small permease [K11689]
  H4N61_15130: TRAP transporter small permease subunit [K11689]
  H4N61_04415: TRAP transporter large permease [K11690]
  H4N61_05570: TRAP transporter large permease [K11690]
  H4N61_07435: TRAP transporter large permease [K11690]
  H4N61_13420: TRAP transporter large permease [K11690]
  H4N61_15135: TRAP transporter large permease subunit [K11690]
  H4N61_14515: sigma-54-dependent Fis family transcriptional regulator [K10943]
  H4N61_00065: ActS/PrrB/RegB family redox-sensitive histidine kinase [K15011; EC 2.7.13.3]
  H4N61_00070: ActR/PrrA/RegA family redox response regulator transcription factor [K15012]
  petA (H4N61_12930): ubiquinol-cytochrome c reductase iron-sulfur subunit [K00411; EC 7.1.1.8]
  H4N61_12925: cytochrome b N-terminal domain-containing protein [K00412]
  H4N61_12920: cytochrome c1 [K00413]
  H4N61_03595: cytochrome ubiquinol oxidase subunit I [K00425; EC 7.1.1.7]
  cydB (H4N61_03600): cytochrome d ubiquinol oxidase subunit II [K00426; EC 7.1.1.7]
  cydX (H4N61_03605): cytochrome bd-I oxidase subunit CydX [K00424; EC 7.1.1.7]
  H4N61_06780: TolC family outer membrane protein [K12340]
  H4N61_06035: polysaccharide export protein [K01991]

Name of this pathway: Two-component system - Devosia sp. MC521
KEGG pathway devo02020
Class: Environmental Information Processing > Signal transduction
